One subsystem of bin23.fa_assembly.RAST.mdl (vicru93/Community-scale-metabolic-modelling-in-AD), a genome-scale metabolic model of an organism or community that the file does not name: 5 reactions and 8 genes.
The model file names no subsystems; reactions are grouped by the subsystem or pathway that their identifiers have in BiGG, VMH, KEGG or MetaCyc, so a group may be only a fragment of its pathway.

1. L-Lysine 2,3-aminomutase, EC 5.4.3.2
   L-Lysine ⇌ L-beta-Lysine  (cytosol)
   Genes: bin23.fa_assembly.RAST.CDS.399_mRNA and bin23.fa_assembly.RAST.CDS.399

2. (3S)-3,6-Diaminohexanoate 5,6-aminomutase, EC 5.4.3.3
   L-beta-Lysine ⇌ (3S,5S)-3,5-Diaminocaproate  (cytosol)
   Genes: bin23.fa_assembly.RAST.CDS.2240 and bin23.fa_assembly.RAST.CDS.2241

3. Butanoyl-CoA:acetoacetate CoA-transferase, EC 2.8.3.9
   Butyrate + Acetoacetyl-CoA → Butyryl-CoA + Acetoacetate  (cytosol)
   Genes: (bin23.fa_assembly.RAST.CDS.2239_mRNA and bin23.fa_assembly.RAST.CDS.2239) or (bin23.fa_assembly.RAST.CDS.2238 and bin23.fa_assembly.RAST.CDS.2238_mRNA)

4. 6-Amino-2-oxohexanoate cyclation
   2-Oxo-6-aminocaproate → H2O + H+ + delta1-Piperideine-2-carboxylate  (cytosol)

5. Butanoyl-CoA:(acceptor) 2,3-oxidoreductase, EC 1.3.1.44, 1.3.8.1
   NADH + H+ + Crotonyl-CoA → NAD + Butyryl-CoA  (cytosol)

Subsystem: Lysine degradation